Glycerophospholipid metabolism - Microbulbifer sp. SH-1
KEGG pathway micl00564
Organism: Microbulbifer sp. SH-1 (Prokaryotes > Bacteria > other Gammaproteobacteria > Microbulbifer)
Projected from a reference pathway through KEGG orthologs, so not all of it need apply to this organism.
Only part of this genome's gene assignments is listed here.
Class: Metabolism > Lipid metabolism

## Phosphatidylethanolamine (PE) biosynthesis, PA => PS => PE (module M00093, complete in this genome)
1. Phosphatidate => CDP-diacylglycerol. Reaction R01799.
2. CDP-diacylglycerol => Phosphatidylserine. CDP-diacylglycerol + L-Serine <=> CMP + Phosphatidylserine (R01800, EC 2.7.8.8). Catalysed by CDP-diacylglycerol---serine O-phosphatidyltransferase: pssA (GNX18_18365).
3. Phosphatidylserine => Phosphatidylethanolamine. Phosphatidylserine <=> Phosphatidylethanolamine + CO2 (R02055, EC 4.1.1.65). Catalysed by phosphatidylserine decarboxylase: psd (GNX18_12425).

## Further reactions
sn-Glycero-3-phosphocholine => sn-Glycerol 3-phosphate + Choline. sn-Glycero-3-phosphocholine + H2O <=> Choline + sn-Glycerol 3-phosphate (R01030, EC 3.1.4.46). Catalysed by glycerophosphoryl diester phosphodiesterase: GNX18_12805.
sn-Glycero-3-phosphoethanolamine => Ethanolamine + sn-Glycerol 3-phosphate. sn-Glycero-3-phosphoethanolamine + H2O <=> Ethanolamine + sn-Glycerol 3-phosphate (R01470, EC 3.1.4.46). Catalysed by glycerophosphoryl diester phosphodiesterase: GNX18_12805.
CDP-diacylglycerol => Phosphatidylglycerophosphate. CDP-diacylglycerol + sn-Glycerol 3-phosphate <=> CMP + Phosphatidylglycerophosphate (R01801, EC 2.7.8.5). Catalysed by CDP-diacylglycerol---glycerol-3-phosphate 3-phosphatidyltransferase: pgsA (GNX18_05375).

## Modules complete in this genome
Phosphatidylethanolamine (PE) biosynthesis, PA => PS => PE (M00093)
